# Phenylalanine metabolism - Cutibacterium acnes KCOM 1861 (= ChDC B594)
KEGG pathway cacn00360
Organism: Cutibacterium acnes KCOM 1861 (= ChDC B594) (Prokaryotes > Bacteria > Actinomycetota > Cutibacterium)
The steps and any description are KEGG's general ones. This genome's genes are matched to them by orthology.
Class: Metabolism > Amino acid metabolism

[Reactions]
  trans-Cinnamate => cis-3-(3-Carboxyethenyl)-3,5-cyclohexadiene-1,2-diol. trans-Cinnamate + Oxygen + NADH + H+ <=> cis-3-(3-Carboxyethenyl)-3,5-cyclohexadiene-1,2-diol + NAD+ (R06783, EC 1.14.12.19). Catalysed by 3-phenylpropionate/trans-cinnamate dioxygenase ferredoxin component: RN83_08200.
  Phenylpropanoate => cis-3-(Carboxy-ethyl)-3,5-cyclo-hexadiene-1,2-diol. Phenylpropanoate + Oxygen + NADH + H+ <=> cis-3-(Carboxy-ethyl)-3,5-cyclo-hexadiene-1,2-diol + NAD+ (R06782, EC 1.14.12.19). Catalysed by 3-phenylpropionate/trans-cinnamate dioxygenase ferredoxin component: RN83_08200.
  Phenylpyruvate <=> L-Phenylalanine. L-Phenylalanine + 2-Oxoglutarate <=> Phenylpyruvate + L-Glutamate (R00694, EC 2.6.1.9). Catalysed by histidinol-phosphate aminotransferase: RN83_00590, RN83_06135.
  2-Phenylacetamide => Phenylacetic acid. 2-Phenylacetamide + H2O <=> Phenylacetic acid + Ammonia (R02540, EC 3.5.1.4). Catalysed by amidase: RN83_10570.
  Phenethylamine <=> Phenylacetaldehyde. Phenethylamine + Oxygen + H2O <=> Phenylacetaldehyde + Ammonia + Hydrogen peroxide (R02613, EC 1.4.3.4). Catalysed by monoamine oxidase: RN83_01735.
